One subsystem of Stanieria-Cyanosphaera (paromita98/RECONSTRUCTION-OF-GENOME-SCALE-METABOLIC-MODEL), a genome-scale metabolic model of Stanieria cyanosphaera: 3 reactions.

reaction | equation | compartment | EC | gene rule | PMID
2-methyl-4-amino-5-hydroxymethylpyrimidine-diphosphate:4-methyl-5-(2-phosphoethyl)-thiazole 2-methyl-4-aminopyridine-5-methenyltransferase | 4-Methyl-5--2-phosphoethyl-thiazole + 4-Amino-2-methyl-5-diphosphomethylpyrimidine => PPi + Thiamine phosphate | cytosol | 2.5.1.3 | - | -
ATP:thiamin-phosphate phosphotransferase | H+ + ATP + Thiamine phosphate => TPP + ADP | cytosol | 2.7.4.16 | - | -
thiamine-phosphate diphosphorylase | H+ + 4-Amino-2-methyl-5-diphosphomethylpyrimidine + 2-(2-Carboxy-4-methylthiazol-5-yl)ethyl phosphate => PPi + CO2 + Thiamine phosphate | cytosol | 2.5.1.3 | - | -

Subsystem: thiamine diphosphate biosynthesis II (Bacillus)